One subsystem of AGORA2 Acinetobacter baumannii OIFC065, a genome-scale metabolic model of Acinetobacter baumannii OIFC065, version 2.01: 8 reactions and 11 genes.

1. Adenosine phosphosulfate reductase (Menaquinol), EC 1.8.4.8
   Menaquinol 8 + Phosphoadenosine phosphosulfate => 2 H+ + Menaquinone 8 + adenosine 3,5-bismonophosphate(4-) + Sulfite  (cytosol)
   Genes: 903932.3.1086_12.peg

2. AMP,sulfite:(FAD) oxidoreductase, EC 1.8.99.2
   AMP + FAD + 2 H+ + Sulfite <=> 5-adenylyl sulfate(2-) + FADH2  (cytosol)
   Genes: ACIN5065_RS22005 and ACIN5065_RS22000
   MetaNetX MNXR85785

3. sulfite reductase (NADPH2), EC 1.8.1.2
   5 H+ + 3 NADPH + Sulfite => 3 H2O + Hydrogen sulfide + 3 NADP+  (cytosol)
   Genes: 903932.3.1160_14.peg

4. Sulfate adenyltransferase, EC 2.7.7.4
   ATP + GTP + H2O + sulfate => 5-adenylyl sulfate(2-) + GDP + phosphate + Diphosphate  (cytosol)
   Genes: ACIN5065_RS15550 and ACIN5065_RS15545
   MetaNetX MNXR69878

5. Taurine dioxygenase, EC 1.14.11.17
   2-Oxoglutarate + O2 + Taurine => Aminoacetaldehyde + CO2 + H+ + Sulfite + Succinate  (cytosol)
   Genes: ACIN5065_RS12580
   MetaNetX MNXR69939

6. FMN-dependent monooxygenase taurine
   Reduced FMN + O2 + Taurine => Aminoacetaldehyde + FMN + H2O + H+ + Sulfite  (cytosol)
   Genes: ACIN5065_RS21650
   MetaNetX MNXR82821

7. AMP,sulfite:thioredoxin-disulfide oxidoreductase(adenosine-5-phosphosulfate-forming), EC 1.8.4.10
   H2O + Phosphoadenosine phosphosulfate + Reduced thioredoxin => AMP + 2 H+ + phosphate + Sulfite + Oxidized thioredoxin  (cytosol)
   Genes: ACIN5065_RS10135 and ACIN5065_RS10135
   MetaNetX MNXR81713

8. Thioredoxin reductase (EC 1.8.1.9)
   H+ + NADPH + Oxidized thioredoxin <=> NADP+ + Reduced thioredoxin  (cytosol)
   Genes: ACIN5065_RS14880 or ACIN5065_RS20605
   MetaNetX MNXR84310

Subsystem: Sulfur metabolism